10-trans-heptadecenoyl-CoA degradation (MFE-dependent, yeast) in Enterococcus faecalis
Subsystem of KB1 (AGStecher/OMM12-Resource), a genome-scale metabolic model of Enterococcus faecalis. It holds 19 reactions and 1 gene.

1. Succinyl-CoA:acetyl-CoA C-acyltransferase (rxn00598_c0), EC 2.3.1.9, 2.3.1.16
   CoA + 3-Oxoadipyl-CoA -> Acetyl-CoA + Succinyl-CoA  (cytosol)
   Genes: QQR12065_1

2. acetyl-CoA:propanoyl-CoA 2-C-acetyltransferase (rxn00676_c0), EC 2.3.1.9, 2.3.1.16
   Acetyl-CoA + Propionyl-CoA <-> CoA + 2-Methylacetoacetyl-CoA  (cytosol)
   Genes: QQR12065_1

3. butanoyl-CoA:acetyl-CoA C-butanoyltransferase (rxn00874_c0), EC 2.3.1.9, 2.3.1.16
   Acetyl-CoA + Butyryl-CoA <-> CoA + 3-Oxohexanoyl-CoA  (cytosol)
   Genes: QQR12065_1

4. Octanoyl-CoA:acetyl-CoA C-acyltransferase (rxn02680_c0), EC 2.3.1.9, 2.3.1.16
   Acetyl-CoA + Octanoyl-CoA <-> CoA + 3-Oxodecanoyl-CoA  (cytosol)
   Genes: QQR12065_1

5. myristoyl-CoA:acetylCoA C-myristoyltransferase (rxn02804_c0), EC 2.3.1.9, 2.3.1.16
   Acetyl-CoA + Myristoyl-CoA <-> CoA + 3-Oxopalmitoyl-CoA  (cytosol)
   Genes: QQR12065_1

6. Decanoyl-CoA:acetyl-CoA C-acyltransferase (rxn03243_c0), EC 2.3.1.9, 2.3.1.16
   Acetyl-CoA + Decanoyl-CoA <-> CoA + 3-Oxododecanoyl-CoA  (cytosol)
   Genes: QQR12065_1

7. Hexanoyl-CoA:acetyl-CoA C-acyltransferase (rxn03248_c0), EC 2.3.1.9, 2.3.1.16
   Acetyl-CoA + Hexanoyl-CoA <-> CoA + 3-Oxooctanoyl-CoA  (cytosol)
   Genes: QQR12065_1

8. rxn03796 (rxn03796_c0), EC 2.3.1.9, 2.3.1.16
   CoA + Benzoyl acetyl-CoA <-> H+ + Acetyl-CoA + Benzoyl-CoA  (cytosol)
   Genes: QQR12065_1

9. Acyl-CoA:acetyl-CoA C-acyltransferase (rxn05831_c0), EC 2.3.1.9, 2.3.1.16
   Acetyl-CoA + Acyl-CoA <-> CoA + 3-Oxoacyl-CoA  (cytosol)
   Genes: QQR12065_1

10. Lauroyl-CoA:acetyl-CoA C-acyltransferase (rxn06510_c0), EC 2.3.1.9, 2.3.1.16
   Acetyl-CoA + Lauroyl-CoA <-> CoA + 3-Oxotetradecanoyl-CoA  (cytosol)
   Genes: QQR12065_1

11. rxn07681 (rxn07681_c0), EC 2.3.1.9, 2.3.1.16
   Acetyl-CoA + OPC6-CoA <-> CoA + 3-Oxo-OPC8-CoA  (cytosol)
   Genes: QQR12065_1

12. rxn07685 (rxn07685_c0), EC 2.3.1.9, 2.3.1.16
   Acetyl-CoA + OPC4-CoA <-> CoA + 3-Oxo-OPC6-CoA  (cytosol)
   Genes: QQR12065_1

13. rxn07689 (rxn07689_c0), EC 2.3.1.9, 2.3.1.16
   Acetyl-CoA + (+)-7-Isojasmonic acid CoA <-> CoA + 3-Oxo-OPC4-CoA  (cytosol)
   Genes: QQR12065_1

14. rxn07727 (rxn07727_c0), EC 2.3.1.9, 2.3.1.16
   Acetyl-CoA + (4Z,7Z,10Z,13Z,16Z,19Z)-Docosahexaenoyl-CoA <-> CoA + (6Z,9Z,12Z,15Z,18Z,21Z)-3-Oxotetracosahexa-6,9,12,15,18,21-enoyl-CoA  (cytosol)
   Genes: QQR12065_1

15. rxn07743 (rxn07743_c0), EC 2.3.1.9, 2.3.1.16
   Acetyl-CoA + (4Z,7Z,10Z,13Z,16Z)-Docosapentaenoyl-CoA <-> CoA + (6Z,9Z,12Z,15Z,18Z)-3-Oxotetracosapenta-6,9,12,15,18-enoyl-CoA  (cytosol)
   Genes: QQR12065_1

16. 7-methyl-3-oxo-6-octenoyl-CoA:acetyl-CoA C-acyltransferase (rxn07880_c0), EC 2.3.1.9, 2.3.1.16
   CoA + 7-Methyl-3-oxo-6-octenoyl-CoA <-> Acetyl-CoA + 5-Methylhex-4-enoyl-CoA  (cytosol)
   Genes: QQR12065_1

17. 3-methylcrotonyl-CoA:acetyl-CoA C-acyltransferase (rxn07884_c0), EC 2.3.1.9, 2.3.1.16
   CoA + 5-Methyl-3-oxo-4-hexenoyl-CoA <-> H+ + Acetyl-CoA + Dimethylacryloyl-CoA  (cytosol)
   Genes: QQR12065_1

18. acetyl-CoA C-acyltransferase, putative / 3-ketoacyl-CoA thiolase, putative (rxn03288_c0), EC 2.3.1.9, 2.3.1.16
   CoA + 3alpha,7alpha-Dihydroxy-5beta-24-oxocholestanoyl-CoA -> Propionyl-CoA + Chenodeoxyglycocholoyl-CoA  (cytosol)
   Genes: QQR12065_1

19. 3-ketoacyl-CoA thiolase (rxn08767_c0), EC 2.3.1.9, 2.3.1.16
   CoA + 3-Oxostearoyl-CoA -> H+ + Acetyl-CoA + Palmitoyl-CoA  (cytosol)
   Genes: QQR12065_1